One subsystem of AGORA2 Salmonella enterica subsp enterica serovar Enteritidis str 13 1, a genome-scale metabolic model of Salmonella enterica subsp enterica serovar Enteritidis str 13 1, version 2.01: 9 reactions and 16 genes.

1. 2-Dehydro-3-deoxy-L-arabinonate hydro-lyase, EC 4.2.1.43
   2-Dehydro-3-deoxy-L-pentonate => 2,5-Dioxopentanoate + H2O  (cytosol)
   Genes: SEE13_RS28215 or WP_000048160.1
   MetaNetX MNXR7131

2. L-ascorbate 6-phosphate lactonase, EC 3.1.1.-
   L-ascorbate-6-phosphate + H2O => 3-keto-L-gulonate-6-phosphate + H+  (cytosol)
   Genes: SEE13_RS37170
   MetaNetX MNXR68413

3. galactarate dehydratase, EC 4.2.1.42
   D-Galactarate => 5-Dehydro-4-deoxy-D-glucarate + H2O  (cytosol)
   Genes: (SEE13_RS30315 or WP_000739136.1) or (SEE13_RS28155 or WP_000822143.1 or SEE13_RS30750 or SEE13_RS28110 or WP_000697848.1)
   MetaNetX MNXR2498

4. 5-Dehydro-4-deoxy-D-glucarate hydro-lyase (decarboxylating), irreversible
   5-Dehydro-4-deoxy-D-glucarate + H+ => 2,5-Dioxopentanoate + CO2 + H2O  (cytosol)
   Genes: WP_000565913.1

5. 5-dehydro-4-deoxyglucarate aldolase, EC 4.1.2.20
   5-Dehydro-4-deoxy-D-glucarate => 2-Hydroxy-3-oxopropanoate + Pyruvate  (cytosol)
   Genes: SEE13_RS30320
   MetaNetX MNXR2674

6. 2-dehydro-3-deoxyglucarate aldolase (EC 4.1.2.20)
   2-Hydroxy-3-oxopropanoate + Pyruvate <=> 2-Dehydro-3-deoxy-D-glucarate  (cytosol)
   Genes: SEE13_RS30320
   MetaNetX MNXR6097

7. glucarate dehydratase, EC 4.2.1.40
   D-glucarate(2-) => 5-Dehydro-4-deoxy-D-glucarate + H2O  (cytosol)
   Genes: SEE13_RS31335 or WP_071527107.1 or WP_000107113.1
   MetaNetX MNXR2675

8. D-glucarate hydro-lyase, EC 4.2.1.40
   D-glucarate(2-) => 2-Dehydro-3-deoxy-D-glucarate + H2O  (cytosol)
   Genes: WP_071527107.1 or WP_000107113.1 or SEE13_RS31335
   MetaNetX MNXR17798

9. L-Gulono-1,4-lactone lactonohydrolase
   L-gulono-1,4-lactone + H2O <=> L-gulonate + H+  (cytosol)
   Genes: WP_000560527.1

Subsystem: Ascorbate and aldarate metabolism